One subsystem of IAI1 (AuReMe/MeneVal), a genome-scale metabolic model of an organism or community that the file does not name: 7 reactions and 12 genes.

- H2O + diphosphate → H+ + 2 phosphate in the cytosol. inorganic pyrophosphatase, encoded by ECIAI1_4458.
- S-adenosyl-L-methionine + α-D-ribose-1-(2-N-acetamidomethylphosphonate) 5-phosphate + a reduced unknown two electron carrier → 5-phospho-α-D-ribose 1,2-cyclic phosphate + N-methylacetamide + 5'-deoxyadenosine + L-methionine + H+ + an oxidized unknown electron carrier in the cytosol. carbon-phosphorus lyase complex, encoded by (ECIAI1_4329) or (ECIAI1_4327) or (ECIAI1_4330) or (ECIAI1_4326) or (ECIAI1_4331) or (ECIAI1_4328) or (ECIAI1_4325).
- 5-phospho-α-D-ribose 1,2-cyclic phosphate + H2O → H+ + α-D-ribose 1,5-bisphosphate in the cytosol. phosphoribosyl 1,2-cyclic phosphodiesterase, encoded by ECIAI1_4322.
- α-D-ribose 1,5-bisphosphate + ATP ⇌ 5-phospho-α-D-ribose 1-diphosphate + ADP in the cytosol. ribose 1,5-bisphosphokinase, encoded by ECIAI1_4324.
- adenine + 5-phospho-α-D-ribose 1-diphosphate → AMP + diphosphate in the cytosol. adenine phosphoribosyltransferase, encoded by ECIAI1_0472.
- acetyl-CoA + (aminomethyl)phosphonate → (acetamidomethyl)phosphonate + coenzyme A in the cytosol. putative acyltransferase with acyl-CoA N-acyltransferase domain, encoded by ECIAI1_4323.
- (acetamidomethyl)phosphonate + ATP → α-D-ribose 1-(acetamidomethylphosphonate) 5-triphosphate + adenine in the cytosol. RXN-17954, encoded by (ECIAI1_4326) or (ECIAI1_4331).

Genes: ECIAI1_0472, ECIAI1_4458, ECIAI1_4326, ECIAI1_4331, ECIAI1_4329, ECIAI1_4327, ECIAI1_4330, ECIAI1_4328, ECIAI1_4325, ECIAI1_4324, ECIAI1_4322, ECIAI1_4323

Subsystem: (aminomethyl)phosphonate degradation